modelSCE_Inulinase (edkerk/pcSecYeastSpecies): Transport (part 39 of 40)
Organism: Saccharomyces cerevisiae S288C
9745 reactions and 290 genes.
The model file names no subsystems; reactions are grouped by the subsystem or pathway that their identifiers have in BiGG, VMH, KEGG or MetaCyc, so a group may be only a fragment of its pathway.

9243. L-serine transport
   H+ [extracellular] + L-serine [extracellular] -> H+ [cytoplasm] + L-serine [cytoplasm]
   Genes: AGP1

9244. L-serine transport
   H+ [cytoplasm] + L-serine [cytoplasm] -> H+ [extracellular] + L-serine [extracellular]
   Genes: AGP1

9245. L-serine transport
   H+ [extracellular] + L-serine [extracellular] -> H+ [cytoplasm] + L-serine [cytoplasm]
   Genes: GNP1

9246. L-serine transport
   H+ [cytoplasm] + L-serine [cytoplasm] -> H+ [extracellular] + L-serine [extracellular]
   Genes: GNP1

9247. L-serine transport
   H+ [extracellular] + L-serine [extracellular] -> H+ [cytoplasm] + L-serine [cytoplasm]
   Genes: AGP3

9248. L-serine transport
   H+ [cytoplasm] + L-serine [cytoplasm] -> H+ [extracellular] + L-serine [extracellular]
   Genes: AGP3

9249. L-serine transport
   H+ [extracellular] + L-serine [extracellular] -> H+ [cytoplasm] + L-serine [cytoplasm]
   Genes: GAP1

9250. L-serine transport
   H+ [cytoplasm] + L-serine [cytoplasm] -> H+ [extracellular] + L-serine [extracellular]
   Genes: GAP1

9251. L-serine transport
   H+ [extracellular] + L-serine [extracellular] -> H+ [cytoplasm] + L-serine [cytoplasm]
   Genes: DIP5

9252. L-serine transport
   H+ [cytoplasm] + L-serine [cytoplasm] -> H+ [extracellular] + L-serine [extracellular]
   Genes: DIP5

9253. L-serine transport
   H+ [extracellular] + L-serine [extracellular] -> H+ [cytoplasm] + L-serine [cytoplasm]
   Genes: TMS1

9254. L-serine transport
   H+ [cytoplasm] + L-serine [cytoplasm] -> H+ [extracellular] + L-serine [extracellular]
   Genes: TMS1

9255. L-serine transport
   L-serine [cytoplasm] -> L-serine [endoplasmic reticulum]
   Genes: GAP1

9256. L-serine transport
   L-serine [endoplasmic reticulum] -> L-serine [cytoplasm]
   Genes: GAP1

9257. serine transport
   L-serine [cytoplasm] -> L-serine [mitochondrion]
   Genes: GNP1

9258. serine transport
   L-serine [mitochondrion] -> L-serine [cytoplasm]
   Genes: GNP1 Closed in the default model.

9259. L-serine transport, cytoplasm-ER membrane
   L-serine [cytoplasm] -> L-serine [endoplasmic reticulum membrane]
   Genes: GAP1

9260. L-serine transport, cytoplasm-ER membrane
   L-serine [endoplasmic reticulum membrane] -> L-serine [cytoplasm]
   Genes: GAP1

9261. L-threonine transport
   H+ [extracellular] + L-threonine [extracellular] -> H+ [cytoplasm] + L-threonine [cytoplasm]
   Genes: TAT1

9262. L-threonine transport
   H+ [cytoplasm] + L-threonine [cytoplasm] -> H+ [extracellular] + L-threonine [extracellular]
   Genes: TAT1

9263. L-threonine transport
   H+ [extracellular] + L-threonine [extracellular] -> H+ [cytoplasm] + L-threonine [cytoplasm]
   Genes: AGP1

9264. L-threonine transport
   H+ [cytoplasm] + L-threonine [cytoplasm] -> H+ [extracellular] + L-threonine [extracellular]
   Genes: AGP1

9265. L-threonine transport
   H+ [extracellular] + L-threonine [extracellular] -> H+ [cytoplasm] + L-threonine [cytoplasm]
   Genes: BAP3

9266. L-threonine transport
   H+ [cytoplasm] + L-threonine [cytoplasm] -> H+ [extracellular] + L-threonine [extracellular]
   Genes: BAP3

9267. L-threonine transport
   H+ [extracellular] + L-threonine [extracellular] -> H+ [cytoplasm] + L-threonine [cytoplasm]
   Genes: GNP1

9268. L-threonine transport
   H+ [cytoplasm] + L-threonine [cytoplasm] -> H+ [extracellular] + L-threonine [extracellular]
   Genes: GNP1

9269. L-threonine transport
   H+ [extracellular] + L-threonine [extracellular] -> H+ [cytoplasm] + L-threonine [cytoplasm]
   Genes: GAP1

9270. L-threonine transport
   H+ [cytoplasm] + L-threonine [cytoplasm] -> H+ [extracellular] + L-threonine [extracellular]
   Genes: GAP1

9271. threonine transport
   L-threonine [cytoplasm] -> L-threonine [mitochondrion]
   Genes: GNP1

9272. L-threonine transport, vacuoluar
   L-threonine [cytoplasm] <-> L-threonine [vacuole]

9273. L-tryptophan transport
   H+ [extracellular] + L-tryptophan [extracellular] -> H+ [cytoplasm] + L-tryptophan [cytoplasm]
   Genes: BAP2

9274. L-tryptophan transport
   H+ [cytoplasm] + L-tryptophan [cytoplasm] -> H+ [extracellular] + L-tryptophan [extracellular]
   Genes: BAP2

9275. L-tryptophan transport
   H+ [extracellular] + L-tryptophan [extracellular] -> H+ [cytoplasm] + L-tryptophan [cytoplasm]
   Genes: TAT1

9276. L-tryptophan transport
   H+ [cytoplasm] + L-tryptophan [cytoplasm] -> H+ [extracellular] + L-tryptophan [extracellular]
   Genes: TAT1

9277. L-tryptophan transport
   H+ [extracellular] + L-tryptophan [extracellular] -> H+ [cytoplasm] + L-tryptophan [cytoplasm]
   Genes: BAP3

9278. L-tryptophan transport
   H+ [cytoplasm] + L-tryptophan [cytoplasm] -> H+ [extracellular] + L-tryptophan [extracellular]
   Genes: BAP3

9279. L-tryptophan transport
   H+ [extracellular] + L-tryptophan [extracellular] -> H+ [cytoplasm] + L-tryptophan [cytoplasm]
   Genes: GAP1

9280. L-tryptophan transport
   H+ [cytoplasm] + L-tryptophan [cytoplasm] -> H+ [extracellular] + L-tryptophan [extracellular]
   Genes: GAP1

9281. L-tryptophan transport
   H+ [extracellular] + L-tryptophan [extracellular] -> H+ [cytoplasm] + L-tryptophan [cytoplasm]
   Genes: TAT2

9282. L-tryptophan transport
   H+ [cytoplasm] + L-tryptophan [cytoplasm] -> H+ [extracellular] + L-tryptophan [extracellular]
   Genes: TAT2

9283. tryptophan transport
   L-tryptophan [cytoplasm] -> L-tryptophan [mitochondrion]

9284. L-tyrosine transport
   L-tyrosine [vacuole] -> L-tyrosine [cytoplasm]
   Genes: ATG22

9285. L-tyrosine transport
   L-tyrosine [cytoplasm] -> L-tyrosine [vacuole]
   Genes: ATG22

9286. L-tyrosine transport
   H+ [vacuole] + L-tyrosine [vacuole] -> H+ [cytoplasm] + L-tyrosine [cytoplasm]
   Genes: AVT3

9287. L-tyrosine transport
   L-tyrosine [cytoplasm] + H+ [vacuole] -> H+ [cytoplasm] + L-tyrosine [vacuole]
   Genes: VBA2

9288. L-tyrosine transport
   H+ [vacuole] + L-tyrosine [vacuole] -> H+ [cytoplasm] + L-tyrosine [cytoplasm]
   Genes: AVT4

9289. L-tyrosine transport
   L-tyrosine [cytoplasm] + H+ [vacuole] -> H+ [cytoplasm] + L-tyrosine [vacuole]
   Genes: AVT1

9290. L-tyrosine transport
   H+ [cytoplasm] + L-tyrosine [cytoplasm] -> H+ [extracellular] + L-tyrosine [extracellular]
   Genes: BAP2

9291. L-tyrosine transport
   H+ [extracellular] + L-tyrosine [extracellular] -> H+ [cytoplasm] + L-tyrosine [cytoplasm]
   Genes: BAP2

9292. L-tyrosine transport
   H+ [cytoplasm] + L-tyrosine [cytoplasm] -> H+ [extracellular] + L-tyrosine [extracellular]
   Genes: TAT1

9293. L-tyrosine transport
   H+ [extracellular] + L-tyrosine [extracellular] -> H+ [cytoplasm] + L-tyrosine [cytoplasm]
   Genes: TAT1

9294. L-tyrosine transport
   H+ [cytoplasm] + L-tyrosine [cytoplasm] -> H+ [extracellular] + L-tyrosine [extracellular]
   Genes: AGP1

9295. L-tyrosine transport
   H+ [extracellular] + L-tyrosine [extracellular] -> H+ [cytoplasm] + L-tyrosine [cytoplasm]
   Genes: AGP1

9296. L-tyrosine transport
   H+ [cytoplasm] + L-tyrosine [cytoplasm] -> H+ [extracellular] + L-tyrosine [extracellular]
   Genes: BAP3

9297. L-tyrosine transport
   H+ [extracellular] + L-tyrosine [extracellular] -> H+ [cytoplasm] + L-tyrosine [cytoplasm]
   Genes: BAP3

9298. L-tyrosine transport
   H+ [cytoplasm] + L-tyrosine [cytoplasm] -> H+ [extracellular] + L-tyrosine [extracellular]
   Genes: GAP1

9299. L-tyrosine transport
   H+ [extracellular] + L-tyrosine [extracellular] -> H+ [cytoplasm] + L-tyrosine [cytoplasm]
   Genes: GAP1

9300. L-tyrosine transport
   H+ [cytoplasm] + L-tyrosine [cytoplasm] -> H+ [extracellular] + L-tyrosine [extracellular]
   Genes: TAT2

9301. L-tyrosine transport
   H+ [extracellular] + L-tyrosine [extracellular] -> H+ [cytoplasm] + L-tyrosine [cytoplasm]
   Genes: TAT2

9302. tyrosine transport
   L-tyrosine [cytoplasm] -> L-tyrosine [mitochondrion]

9303. tyrosine transport
   L-tyrosine [cytoplasm] <-> L-tyrosine [peroxisome]

9304. L-valine transport
   H+ [extracellular] + L-valine [extracellular] -> H+ [cytoplasm] + L-valine [cytoplasm]
   Genes: BAP2

9305. L-valine transport
   H+ [cytoplasm] + L-valine [cytoplasm] -> H+ [extracellular] + L-valine [extracellular]
   Genes: BAP2

9306. L-valine transport
   H+ [extracellular] + L-valine [extracellular] -> H+ [cytoplasm] + L-valine [cytoplasm]
   Genes: TAT1

9307. L-valine transport
   H+ [cytoplasm] + L-valine [cytoplasm] -> H+ [extracellular] + L-valine [extracellular]
   Genes: TAT1

9308. L-valine transport
   H+ [extracellular] + L-valine [extracellular] -> H+ [cytoplasm] + L-valine [cytoplasm]
   Genes: AGP1

9309. L-valine transport
   H+ [cytoplasm] + L-valine [cytoplasm] -> H+ [extracellular] + L-valine [extracellular]
   Genes: AGP1

9310. L-valine transport
   H+ [extracellular] + L-valine [extracellular] -> H+ [cytoplasm] + L-valine [cytoplasm]
   Genes: BAP3

9311. L-valine transport
   H+ [cytoplasm] + L-valine [cytoplasm] -> H+ [extracellular] + L-valine [extracellular]
   Genes: BAP3

9312. L-valine transport
   H+ [extracellular] + L-valine [extracellular] -> H+ [cytoplasm] + L-valine [cytoplasm]
   Genes: GAP1

9313. L-valine transport
   H+ [cytoplasm] + L-valine [cytoplasm] -> H+ [extracellular] + L-valine [extracellular]
   Genes: GAP1

9314. valine transport
   L-valine [cytoplasm] <-> L-valine [mitochondrion]

9315. lanosterol transport
   lanosterol [extracellular] -> lanosterol [cytoplasm]
   Genes: PDR11

9316. lanosterol transport
   lanosterol [cytoplasm] -> lanosterol [extracellular]
   Genes: PDR11

9317. lanosterol transport
   lanosterol [extracellular] -> lanosterol [cytoplasm]
   Genes: AUS1

9318. lanosterol transport
   lanosterol [cytoplasm] -> lanosterol [extracellular]
   Genes: AUS1

9319. lanosterol transport, cytoplasm-ER membrane
   lanosterol [cytoplasm] <-> lanosterol [endoplasmic reticulum membrane]

9320. lanosterol transport, ER membrane-lipid particle
   lanosterol [endoplasmic reticulum membrane] <-> lanosterol [lipid particle]

9321. nicotinate transport
   nicotinate [extracellular] -> nicotinate [cytoplasm]
   Genes: TNA1

9322. nicotinate transport
   nicotinate [cytoplasm] -> nicotinate [extracellular]
   Genes: TNA1

9323. nicotinate transport
   H+ [cytoplasm] + nicotinate [cytoplasm] <-> H+ [mitochondrion] + nicotinate [mitochondrion]

9324. pantothenate transport
   H+ [extracellular] + (R)-pantothenate [extracellular] -> H+ [cytoplasm] + (R)-pantothenate [cytoplasm]
   Genes: FEN2

9325. pantothenate transport
   H+ [cytoplasm] + (R)-pantothenate [cytoplasm] -> H+ [extracellular] + (R)-pantothenate [extracellular]
   Genes: FEN2

9326. potassium transport
   H+ [extracellular] + potassium [extracellular] -> H+ [cytoplasm] + potassium [cytoplasm]
   Genes: NHX1

9327. potassium transport
   H+ [cytoplasm] + potassium [cytoplasm] -> H+ [extracellular] + potassium [extracellular]
   Genes: NHX1

9328. potassium transport
   H+ [extracellular] + potassium [extracellular] -> H+ [cytoplasm] + potassium [cytoplasm]
   Genes: TRK1

9329. potassium transport
   H+ [cytoplasm] + potassium [cytoplasm] -> H+ [extracellular] + potassium [extracellular]
   Genes: TRK1

9330. Vacuolar cation-chloride cotransporter 1 (Vacuolar homolog of CCC family protein 1)
   potassium [cytoplasm] + sodium [cytoplasm] + chloride [cytoplasm] -> sodium [vacuole] + potassium [vacuole] + chloride [vacuole]
   Genes: VHC1

9331. Vacuolar cation-chloride cotransporter 1 (Vacuolar homolog of CCC family protein 1)
   sodium [vacuole] + potassium [vacuole] + chloride [vacuole] -> potassium [cytoplasm] + sodium [cytoplasm] + chloride [cytoplasm]
   Genes: VHC1

9332. Anion/proton exchange transporter GEF1 (CLC protein GEF1) (ClC-A) (ClC-Y1) (Voltage-gated chloride channel) [Cleaved into: GEF1 N-terminal; GEF1 C-terminal]
   chloride [cytoplasm] -> chloride [Golgi]
   Genes: GEF1

9333. Anion/proton exchange transporter GEF1 (CLC protein GEF1) (ClC-A) (ClC-Y1) (Voltage-gated chloride channel) [Cleaved into: GEF1 N-terminal; GEF1 C-terminal]
   chloride [Golgi] -> chloride [cytoplasm]
   Genes: GEF1

9334. chloride transport
   chloride [cytoplasm] -> chloride [extracellular]
   Genes: BOR1

9335. chloride transport
   chloride [extracellular] -> chloride [cytoplasm]
   Genes: BOR1

9336. putrescine excretion
   putrescine [cytoplasm] -> putrescine [extracellular]
   Genes: TPO5 Closed in the default model.

9337. putrescine transport
   H+ [cytoplasm] + putrescine [extracellular] -> H+ [extracellular] + putrescine [cytoplasm]
   Genes: TPO1

9338. putrescine transport
   H+ [extracellular] + putrescine [cytoplasm] -> H+ [cytoplasm] + putrescine [extracellular]
   Genes: TPO1

9339. putrescine transport
   H+ [cytoplasm] + putrescine [extracellular] -> H+ [extracellular] + putrescine [cytoplasm]
   Genes: TPO4

9340. putrescine transport
   H+ [extracellular] + putrescine [cytoplasm] -> H+ [cytoplasm] + putrescine [extracellular]
   Genes: TPO4

9341. putrescine transport
   putrescine [cytoplasm] + H+ [vacuole] -> H+ [cytoplasm] + putrescine [vacuole]
   Genes: TPO1

9342. putrescine transport
   H+ [cytoplasm] + putrescine [vacuole] -> putrescine [cytoplasm] + H+ [vacuole]
   Genes: TPO1

9343. putrescine transport
   putrescine [cytoplasm] + H+ [vacuole] -> H+ [cytoplasm] + putrescine [vacuole]
   Genes: TPO4

9344. putrescine transport
   H+ [cytoplasm] + putrescine [vacuole] -> putrescine [cytoplasm] + H+ [vacuole]
   Genes: TPO4

9345. pyridoxine symport
   H+ [extracellular] + pyridoxine [extracellular] -> H+ [cytoplasm] + pyridoxine [cytoplasm]
   Genes: TPN1

9346. pyridoxine symport
   H+ [cytoplasm] + pyridoxine [cytoplasm] -> H+ [extracellular] + pyridoxine [extracellular]
   Genes: TPN1

9347. spermidine excretion
   spermidine [cytoplasm] -> spermidine [extracellular]
   Genes: TPO5 Closed in the default model.

9348. spermidine transport
   H+ [cytoplasm] + spermidine [extracellular] -> H+ [extracellular] + spermidine [cytoplasm]
   Genes: AGP2

9349. spermidine transport
   H+ [extracellular] + spermidine [cytoplasm] -> H+ [cytoplasm] + spermidine [extracellular]
   Genes: AGP2

9350. spermidine transport
   H+ [cytoplasm] + spermidine [extracellular] -> H+ [extracellular] + spermidine [cytoplasm]
   Genes: DUR3

9351. spermidine transport
   H+ [extracellular] + spermidine [cytoplasm] -> H+ [cytoplasm] + spermidine [extracellular]
   Genes: DUR3

9352. spermidine transport
   H+ [cytoplasm] + spermidine [extracellular] -> H+ [extracellular] + spermidine [cytoplasm]
   Genes: GAP1

9353. spermidine transport
   H+ [extracellular] + spermidine [cytoplasm] -> H+ [cytoplasm] + spermidine [extracellular]
   Genes: GAP1

9354. spermidine transport
   H+ [cytoplasm] + spermidine [extracellular] -> H+ [extracellular] + spermidine [cytoplasm]
   Genes: TPO1

9355. spermidine transport
   H+ [extracellular] + spermidine [cytoplasm] -> H+ [cytoplasm] + spermidine [extracellular]
   Genes: TPO1

9356. spermidine transport
   H+ [cytoplasm] + spermidine [extracellular] -> H+ [extracellular] + spermidine [cytoplasm]
   Genes: TPO4

9357. spermidine transport
   H+ [extracellular] + spermidine [cytoplasm] -> H+ [cytoplasm] + spermidine [extracellular]
   Genes: TPO4

9358. spermidine transport
   H+ [cytoplasm] + spermidine [extracellular] -> H+ [extracellular] + spermidine [cytoplasm]
   Genes: SAM3

9359. spermidine transport
   H+ [extracellular] + spermidine [cytoplasm] -> H+ [cytoplasm] + spermidine [extracellular]
   Genes: SAM3

9360. spermidine transport
   spermidine [cytoplasm] + H+ [vacuole] -> H+ [cytoplasm] + spermidine [vacuole]
   Genes: TPO1

9361. spermidine transport
   H+ [cytoplasm] + spermidine [vacuole] -> spermidine [cytoplasm] + H+ [vacuole]
   Genes: TPO1

9362. spermidine transport
   spermidine [cytoplasm] + H+ [vacuole] -> H+ [cytoplasm] + spermidine [vacuole]
   Genes: TPO4

9363. spermidine transport
   H+ [cytoplasm] + spermidine [vacuole] -> spermidine [cytoplasm] + H+ [vacuole]
   Genes: TPO4

9364. spermine transport
   H+ [cytoplasm] + spermine [extracellular] -> H+ [extracellular] + spermine [cytoplasm]
   Genes: TPO2

9365. spermine transport
   H+ [extracellular] + spermine [cytoplasm] -> H+ [cytoplasm] + spermine [extracellular]
   Genes: TPO2

9366. spermine transport
   H+ [cytoplasm] + spermine [extracellular] -> H+ [extracellular] + spermine [cytoplasm]
   Genes: TPO1

9367. spermine transport
   H+ [extracellular] + spermine [cytoplasm] -> H+ [cytoplasm] + spermine [extracellular]
   Genes: TPO1

9368. spermine transport
   H+ [cytoplasm] + spermine [extracellular] -> H+ [extracellular] + spermine [cytoplasm]
   Genes: TPO4

9369. spermine transport
   H+ [extracellular] + spermine [cytoplasm] -> H+ [cytoplasm] + spermine [extracellular]
   Genes: TPO4

9370. spermine transport
   H+ [cytoplasm] + spermine [extracellular] -> H+ [extracellular] + spermine [cytoplasm]
   Genes: TPO3

9371. spermine transport
   H+ [extracellular] + spermine [cytoplasm] -> H+ [cytoplasm] + spermine [extracellular]
   Genes: TPO3

9372. spermine transport
   spermine [cytoplasm] + H+ [vacuole] -> H+ [cytoplasm] + spermine [vacuole]
   Genes: TPO2

9373. spermine transport
   H+ [cytoplasm] + spermine [vacuole] -> spermine [cytoplasm] + H+ [vacuole]
   Genes: TPO2

9374. spermine transport
   spermine [cytoplasm] + H+ [vacuole] -> H+ [cytoplasm] + spermine [vacuole]
   Genes: TPO1

9375. spermine transport
   H+ [cytoplasm] + spermine [vacuole] -> spermine [cytoplasm] + H+ [vacuole]
   Genes: TPO1

9376. spermine transport
   spermine [cytoplasm] + H+ [vacuole] -> H+ [cytoplasm] + spermine [vacuole]
   Genes: TPO4

9377. spermine transport
   H+ [cytoplasm] + spermine [vacuole] -> spermine [cytoplasm] + H+ [vacuole]
   Genes: TPO4

9378. spermine transport
   spermine [cytoplasm] + H+ [vacuole] -> H+ [cytoplasm] + spermine [vacuole]
   Genes: TPO3

9379. spermine transport
   H+ [cytoplasm] + spermine [vacuole] -> spermine [cytoplasm] + H+ [vacuole]
   Genes: TPO3

9380. urea transport
   2 H+ [extracellular] + urea [extracellular] -> 2 H+ [cytoplasm] + urea [cytoplasm]
   Genes: DUR3

9381. urea transport
   2 H+ [cytoplasm] + urea [cytoplasm] -> 2 H+ [extracellular] + urea [extracellular]
   Genes: DUR3

9382. zymosterol transport
   zymosterol [extracellular] -> zymosterol [cell envelope]
   Genes: PDR11

9383. zymosterol transport
   zymosterol [cell envelope] -> zymosterol [extracellular]
   Genes: PDR11

9384. zymosterol transport
   zymosterol [extracellular] -> zymosterol [cell envelope]
   Genes: AUS1

9385. zymosterol transport
   zymosterol [cell envelope] -> zymosterol [extracellular]
   Genes: AUS1

9386. zymosterol transport
   zymosterol [cell envelope] -> zymosterol [cytoplasm]
   Genes: PDR11

9387. zymosterol transport
   zymosterol [cytoplasm] -> zymosterol [cell envelope]
   Genes: PDR11

9388. zymosterol transport
   zymosterol [cell envelope] -> zymosterol [cytoplasm]
   Genes: AUS1

9389. zymosterol transport
   zymosterol [cytoplasm] -> zymosterol [cell envelope]
   Genes: AUS1

9390. zymosterol transport, cytoplasm-ER membrane
   zymosterol [cytoplasm] <-> zymosterol [endoplasmic reticulum membrane]

9391. zymosterol transport, ER membrane-lipid particle
   zymosterol [endoplasmic reticulum membrane] <-> zymosterol [lipid particle]

9392. 2-isopropylmalate transport
   2-isopropylmalate [cytoplasm] <-> 2-isopropylmalate [extracellular]

9393. 2-isopropylmalate transport
   2-isopropylmalate [cytoplasm] -> 2-isopropylmalate [mitochondrion]
   Genes: OAC1

9394. 2-isopropylmalate transport
   2-isopropylmalate [mitochondrion] -> 2-isopropylmalate [cytoplasm]
   Genes: OAC1

9395. D-arabinose transport
   D-arabinose [extracellular] -> D-arabinose [cytoplasm]
   Genes: HXT7

9396. D-arabinose transport
   D-arabinose [cytoplasm] -> D-arabinose [extracellular]
   Genes: HXT7

9397. D-arabinose transport
   D-arabinose [extracellular] -> D-arabinose [cytoplasm]
   Genes: HXT4

9398. D-arabinose transport
   D-arabinose [cytoplasm] -> D-arabinose [extracellular]
   Genes: HXT4

9399. D-sorbitol transport
   D-glucitol [extracellular] -> D-glucitol [cytoplasm]
   Genes: HXT15

9400. D-sorbitol transport
   D-glucitol [cytoplasm] -> D-glucitol [extracellular]
   Genes: HXT15

9401. D-sorbitol transport
   D-glucitol [extracellular] -> D-glucitol [cytoplasm]
   Genes: HXT13

9402. D-sorbitol transport
   D-glucitol [cytoplasm] -> D-glucitol [extracellular]
   Genes: HXT13

9403. D-sorbitol transport
   D-glucitol [extracellular] -> D-glucitol [cytoplasm]
   Genes: HXT16

9404. D-sorbitol transport
   D-glucitol [cytoplasm] -> D-glucitol [extracellular]
   Genes: HXT16

9405. D-sorbitol transport
   D-glucitol [extracellular] -> D-glucitol [cytoplasm]
   Genes: HXT17

9406. D-sorbitol transport
   D-glucitol [cytoplasm] -> D-glucitol [extracellular]
   Genes: HXT17

9407. D-xylose transport
   D-xylose [extracellular] -> D-xylose [cytoplasm]
   Genes: HXT4

9408. D-xylose transport
   D-xylose [cytoplasm] -> D-xylose [extracellular]
   Genes: HXT4

9409. glyoxylate transport
   glyoxylate [cytoplasm] -> glyoxylate [extracellular]
   Genes: AQR1

9410. glyoxylate transport
   glyoxylate [extracellular] -> glyoxylate [cytoplasm]
   Genes: AQR1

9411. glyoxylate transport
   glyoxylate [cytoplasm] <-> glyoxylate [peroxisome]

9412. L-arabinoase transport
   L-arabinose [extracellular] -> L-arabinose [cytoplasm]
   Genes: HXT7

9413. L-arabinoase transport
   L-arabinose [cytoplasm] -> L-arabinose [extracellular]
   Genes: HXT7

9414. L-arabinoase transport
   L-arabinose [extracellular] -> L-arabinose [cytoplasm]
   Genes: HXT4

9415. L-arabinoase transport
   L-arabinose [cytoplasm] -> L-arabinose [extracellular]
   Genes: HXT4

9416. L-sorbitol transport
   L-glucitol [extracellular] -> L-glucitol [cytoplasm]
   Genes: HXT15

9417. L-sorbitol transport
   L-glucitol [cytoplasm] -> L-glucitol [extracellular]
   Genes: HXT15

9418. L-sorbitol transport
   L-glucitol [extracellular] -> L-glucitol [cytoplasm]
   Genes: HXT13

9419. L-sorbitol transport
   L-glucitol [cytoplasm] -> L-glucitol [extracellular]
   Genes: HXT13

9420. L-sorbitol transport
   L-glucitol [extracellular] -> L-glucitol [cytoplasm]
   Genes: HXT16

9421. L-sorbitol transport
   L-glucitol [cytoplasm] -> L-glucitol [extracellular]
   Genes: HXT16

9422. L-sorbitol transport
   L-glucitol [extracellular] -> L-glucitol [cytoplasm]
   Genes: HXT17

9423. L-sorbitol transport
   L-glucitol [cytoplasm] -> L-glucitol [extracellular]
   Genes: HXT17

9424. L-sorbose transport
   L-sorbose [extracellular] -> L-sorbose [cytoplasm]
   Genes: HXT8

9425. L-sorbose transport
   L-sorbose [cytoplasm] -> L-sorbose [extracellular]
   Genes: HXT8

9426. L-sorbose transport
   L-sorbose [extracellular] -> L-sorbose [cytoplasm]
   Genes: HXT9

9427. L-sorbose transport
   L-sorbose [cytoplasm] -> L-sorbose [extracellular]
   Genes: HXT9

9428. L-sorbose transport
   L-sorbose [extracellular] -> L-sorbose [cytoplasm]
   Genes: HXT16

9429. L-sorbose transport
   L-sorbose [cytoplasm] -> L-sorbose [extracellular]
   Genes: HXT16

9430. L-sorbose transport
   L-sorbose [extracellular] -> L-sorbose [cytoplasm]
   Genes: HXT2

9431. L-sorbose transport
   L-sorbose [cytoplasm] -> L-sorbose [extracellular]
   Genes: HXT2

9432. L-sorbose transport
   L-sorbose [extracellular] -> L-sorbose [cytoplasm]
   Genes: HXT17

9433. L-sorbose transport
   L-sorbose [cytoplasm] -> L-sorbose [extracellular]
   Genes: HXT17

9434. L-sorbose transport
   L-sorbose [extracellular] -> L-sorbose [cytoplasm]
   Genes: HXT11

9435. L-sorbose transport
   L-sorbose [cytoplasm] -> L-sorbose [extracellular]
   Genes: HXT11

9436. L-sorbose transport
   L-sorbose [extracellular] -> L-sorbose [cytoplasm]
   Genes: HXT15

9437. L-sorbose transport
   L-sorbose [cytoplasm] -> L-sorbose [extracellular]
   Genes: HXT15

9438. L-sorbose transport
   L-sorbose [extracellular] -> L-sorbose [cytoplasm]
   Genes: HXT7

9439. L-sorbose transport
   L-sorbose [cytoplasm] -> L-sorbose [extracellular]
   Genes: HXT7

9440. L-sorbose transport
   L-sorbose [extracellular] -> L-sorbose [cytoplasm]
   Genes: HXT6

9441. L-sorbose transport
   L-sorbose [cytoplasm] -> L-sorbose [extracellular]
   Genes: HXT6

9442. L-sorbose transport
   L-sorbose [extracellular] -> L-sorbose [cytoplasm]
   Genes: HXT3

9443. L-sorbose transport
   L-sorbose [cytoplasm] -> L-sorbose [extracellular]
   Genes: HXT3

9444. L-sorbose transport
   L-sorbose [extracellular] -> L-sorbose [cytoplasm]
   Genes: HXT13

9445. L-sorbose transport
   L-sorbose [cytoplasm] -> L-sorbose [extracellular]
   Genes: HXT13

9446. L-sorbose transport
   L-sorbose [extracellular] -> L-sorbose [cytoplasm]
   Genes: HXT10

9447. L-sorbose transport
   L-sorbose [cytoplasm] -> L-sorbose [extracellular]
   Genes: HXT10

9448. L-sorbose transport
   L-sorbose [extracellular] -> L-sorbose [cytoplasm]
   Genes: HXT4

9449. L-sorbose transport
   L-sorbose [cytoplasm] -> L-sorbose [extracellular]
   Genes: HXT4

9450. L-sorbose transport
   L-sorbose [extracellular] -> L-sorbose [cytoplasm]
   Genes: HXT1

9451. L-sorbose transport
   L-sorbose [cytoplasm] -> L-sorbose [extracellular]
   Genes: HXT1

9452. L-sorbose transport
   L-sorbose [extracellular] -> L-sorbose [cytoplasm]
   Genes: HXT5

9453. L-sorbose transport
   L-sorbose [cytoplasm] -> L-sorbose [extracellular]
   Genes: HXT5

9454. S-adenosyl-L-homocysteine transport
   S-adenosyl-L-homocysteine [cytoplasm] <-> S-adenosyl-L-homocysteine [mitochondrion]

9455. trehalose transporter
   H+ [cytoplasm] + trehalose [cytoplasm] -> H+ [extracellular] + trehalose [extracellular]
   Genes: MAL11

9456. trehalose transporter
   H+ [extracellular] + trehalose [extracellular] -> H+ [cytoplasm] + trehalose [cytoplasm]
   Genes: MAL11

9457. trehalose vacuolar transport
   trehalose [cytoplasm] <-> trehalose [vacuole]

9458. xylitol transport
   xylitol [extracellular] -> xylitol [cytoplasm]
   Genes: HXT15

9459. xylitol transport
   xylitol [cytoplasm] -> xylitol [extracellular]
   Genes: HXT15

9460. xylitol transport
   xylitol [extracellular] -> xylitol [cytoplasm]
   Genes: FPS1

9461. xylitol transport
   xylitol [cytoplasm] -> xylitol [extracellular]
   Genes: FPS1

9462. butyrate (n-C4:0) transport
   butyrate [extracellular] -> butyrate [cytoplasm]
   Genes: AQR1

9463. butyrate (n-C4:0) transport
   butyrate [cytoplasm] -> butyrate [extracellular]
   Genes: AQR1

9464. butyrate (n-C4:0) transport, cytoplasm-peroxisome
   butyrate [cytoplasm] <-> butyrate [peroxisome]

9465. hexanoate (n-C6:0) transport
   hexanoate [extracellular] -> hexanoate [cytoplasm]
   Genes: AQR1

9466. hexanoate (n-C6:0) transport
   hexanoate [cytoplasm] -> hexanoate [extracellular]
   Genes: AQR1

9467. hexanoate (n-C6:0) transport, cytoplasm-peroxisome
   hexanoate [cytoplasm] <-> hexanoate [peroxisome]

9468. CTP transport, cytoplasm-ER membrane
   CTP [cytoplasm] <-> CTP [endoplasmic reticulum membrane]

9469. S-adenosyl-L-homocysteine transport, cytoplasm-ER membrane
   S-adenosyl-L-homocysteine [cytoplasm] <-> S-adenosyl-L-homocysteine [endoplasmic reticulum membrane]

9470. phosphatidyl-L-serine (1-16:0, 2-16:1) transport, ER membrane-mitochondrial membrane
   phosphatidyl-L-serine (1-16:0, 2-16:1) [endoplasmic reticulum membrane] <-> phosphatidyl-L-serine (1-16:0, 2-16:1) [mitochondrial membrane]

9471. phosphatidyl-L-serine (1-16:1, 2-16:1) transport, ER membrane-mitochondrial membrane
   phosphatidyl-L-serine (1-16:1, 2-16:1) [endoplasmic reticulum membrane] <-> phosphatidyl-L-serine (1-16:1, 2-16:1) [mitochondrial membrane]

9472. phosphatidyl-L-serine (1-18:0, 2-16:1) transport, ER membrane-mitochondrial membrane
   phosphatidyl-L-serine (1-18:0, 2-16:1) [endoplasmic reticulum membrane] <-> phosphatidyl-L-serine (1-18:0, 2-16:1) [mitochondrial membrane]

9473. phosphatidyl-L-serine (1-18:1, 2-16:1) transport, ER membrane-mitochondrial membrane
   phosphatidyl-L-serine (1-18:1, 2-16:1) [endoplasmic reticulum membrane] <-> phosphatidyl-L-serine (1-18:1, 2-16:1) [mitochondrial membrane]

9474. phosphatidyl-L-serine (1-16:0, 2-18:1) transport, ER membrane-mitochondrial membrane
   phosphatidyl-L-serine (1-16:0, 2-18:1) [endoplasmic reticulum membrane] <-> phosphatidyl-L-serine (1-16:0, 2-18:1) [mitochondrial membrane]

9475. phosphatidyl-L-serine (1-16:1, 2-18:1) transport, ER membrane-mitochondrial membrane
   phosphatidyl-L-serine (1-16:1, 2-18:1) [endoplasmic reticulum membrane] <-> phosphatidyl-L-serine (1-16:1, 2-18:1) [mitochondrial membrane]

9476. phosphatidyl-L-serine (1-18:0, 2-18:1) transport, ER membrane-mitochondrial membrane
   phosphatidyl-L-serine (1-18:0, 2-18:1) [endoplasmic reticulum membrane] <-> phosphatidyl-L-serine (1-18:0, 2-18:1) [mitochondrial membrane]

9477. phosphatidyl-L-serine (1-18:1, 2-18:1) transport, ER membrane-mitochondrial membrane
   phosphatidyl-L-serine (1-18:1, 2-18:1) [endoplasmic reticulum membrane] <-> phosphatidyl-L-serine (1-18:1, 2-18:1) [mitochondrial membrane]

9478. phosphatidyl-L-serine (1-16:0, 2-16:1) transport, ER membrane-Golgi membrane
   phosphatidyl-L-serine (1-16:0, 2-16:1) [endoplasmic reticulum membrane] -> phosphatidyl-L-serine (1-16:0, 2-16:1) [Golgi membrane]
   Genes: NEO1

9479. phosphatidyl-L-serine (1-16:0, 2-16:1) transport, ER membrane-Golgi membrane
   phosphatidyl-L-serine (1-16:0, 2-16:1) [Golgi membrane] -> phosphatidyl-L-serine (1-16:0, 2-16:1) [endoplasmic reticulum membrane]
   Genes: NEO1

9480. phosphatidyl-L-serine (1-16:0, 2-16:1) transport, ER membrane-Golgi membrane
   phosphatidyl-L-serine (1-16:0, 2-16:1) [endoplasmic reticulum membrane] -> phosphatidyl-L-serine (1-16:0, 2-16:1) [Golgi membrane]
   Genes: DNF3

9481. phosphatidyl-L-serine (1-16:0, 2-16:1) transport, ER membrane-Golgi membrane
   phosphatidyl-L-serine (1-16:0, 2-16:1) [Golgi membrane] -> phosphatidyl-L-serine (1-16:0, 2-16:1) [endoplasmic reticulum membrane]
   Genes: DNF3

9482. phosphatidyl-L-serine (1-16:0, 2-16:1) transport, ER membrane-vacuolar membrane
   phosphatidyl-L-serine (1-16:0, 2-16:1) [endoplasmic reticulum membrane] <-> phosphatidyl-L-serine (1-16:0, 2-16:1) [vacuolar membrane]

9483. phosphatidyl-L-serine (1-16:0, 2-16:1) transport, ER membrane-cell envelope
   phosphatidyl-L-serine (1-16:0, 2-16:1) [endoplasmic reticulum membrane] -> phosphatidyl-L-serine (1-16:0, 2-16:1) [cell envelope]
   Genes: NEO1

9484. phosphatidyl-L-serine (1-16:0, 2-16:1) transport, ER membrane-cell envelope
   phosphatidyl-L-serine (1-16:0, 2-16:1) [cell envelope] -> phosphatidyl-L-serine (1-16:0, 2-16:1) [endoplasmic reticulum membrane]
   Genes: NEO1

9485. phosphatidyl-L-serine (1-16:0, 2-16:1) [endoplasmic reticulum membrane] SLIME rxn
   phosphatidyl-L-serine (1-16:0, 2-16:1) [endoplasmic reticulum membrane] -> 0.256429 C16:0 chain [cytoplasm] + 0.254413 C16:1 chain [cytoplasm] + 0.733964 phosphatidyl-L-serine backbone [endoplasmic reticulum membrane]

9486. phosphatidyl-L-serine transport, ER membrane-cytoplasm
   phosphatidyl-L-serine backbone [endoplasmic reticulum membrane] <-> phosphatidyl-L-serine backbone [cytoplasm]

9487. phosphatidyl-L-serine (1-16:1, 2-16:1) transport, ER membrane-Golgi membrane
   phosphatidyl-L-serine (1-16:1, 2-16:1) [endoplasmic reticulum membrane] -> phosphatidyl-L-serine (1-16:1, 2-16:1) [Golgi membrane]
   Genes: NEO1

9488. phosphatidyl-L-serine (1-16:1, 2-16:1) transport, ER membrane-Golgi membrane
   phosphatidyl-L-serine (1-16:1, 2-16:1) [Golgi membrane] -> phosphatidyl-L-serine (1-16:1, 2-16:1) [endoplasmic reticulum membrane]
   Genes: NEO1

9489. phosphatidyl-L-serine (1-16:1, 2-16:1) transport, ER membrane-Golgi membrane
   phosphatidyl-L-serine (1-16:1, 2-16:1) [endoplasmic reticulum membrane] -> phosphatidyl-L-serine (1-16:1, 2-16:1) [Golgi membrane]
   Genes: DNF3

9490. phosphatidyl-L-serine (1-16:1, 2-16:1) transport, ER membrane-Golgi membrane
   phosphatidyl-L-serine (1-16:1, 2-16:1) [Golgi membrane] -> phosphatidyl-L-serine (1-16:1, 2-16:1) [endoplasmic reticulum membrane]
   Genes: DNF3

9491. phosphatidyl-L-serine (1-16:1, 2-16:1) transport, ER membrane-vacuolar membrane
   phosphatidyl-L-serine (1-16:1, 2-16:1) [endoplasmic reticulum membrane] <-> phosphatidyl-L-serine (1-16:1, 2-16:1) [vacuolar membrane]

9492. phosphatidyl-L-serine (1-16:1, 2-16:1) transport, ER membrane-cell envelope
   phosphatidyl-L-serine (1-16:1, 2-16:1) [endoplasmic reticulum membrane] -> phosphatidyl-L-serine (1-16:1, 2-16:1) [cell envelope]
   Genes: NEO1

9493. phosphatidyl-L-serine (1-16:1, 2-16:1) transport, ER membrane-cell envelope
   phosphatidyl-L-serine (1-16:1, 2-16:1) [cell envelope] -> phosphatidyl-L-serine (1-16:1, 2-16:1) [endoplasmic reticulum membrane]
   Genes: NEO1

9494. phosphatidyl-L-serine (1-16:1, 2-16:1) [endoplasmic reticulum membrane] SLIME rxn
   phosphatidyl-L-serine (1-16:1, 2-16:1) [endoplasmic reticulum membrane] -> 0.508826 C16:1 chain [cytoplasm] + 0.731948 phosphatidyl-L-serine backbone [endoplasmic reticulum membrane]

9495. phosphatidyl-L-serine (1-18:0, 2-16:1) transport, ER membrane-Golgi membrane
   phosphatidyl-L-serine (1-18:0, 2-16:1) [endoplasmic reticulum membrane] -> phosphatidyl-L-serine (1-18:0, 2-16:1) [Golgi membrane]
   Genes: NEO1

9496. phosphatidyl-L-serine (1-18:0, 2-16:1) transport, ER membrane-Golgi membrane
   phosphatidyl-L-serine (1-18:0, 2-16:1) [Golgi membrane] -> phosphatidyl-L-serine (1-18:0, 2-16:1) [endoplasmic reticulum membrane]
   Genes: NEO1

9497. phosphatidyl-L-serine (1-18:0, 2-16:1) transport, ER membrane-Golgi membrane
   phosphatidyl-L-serine (1-18:0, 2-16:1) [endoplasmic reticulum membrane] -> phosphatidyl-L-serine (1-18:0, 2-16:1) [Golgi membrane]
   Genes: DNF3

9498. phosphatidyl-L-serine (1-18:0, 2-16:1) transport, ER membrane-Golgi membrane
   phosphatidyl-L-serine (1-18:0, 2-16:1) [Golgi membrane] -> phosphatidyl-L-serine (1-18:0, 2-16:1) [endoplasmic reticulum membrane]
   Genes: DNF3

9499. phosphatidyl-L-serine (1-18:0, 2-16:1) transport, ER membrane-vacuolar membrane
   phosphatidyl-L-serine (1-18:0, 2-16:1) [endoplasmic reticulum membrane] <-> phosphatidyl-L-serine (1-18:0, 2-16:1) [vacuolar membrane]

9500. phosphatidyl-L-serine (1-18:0, 2-16:1) transport, ER membrane-cell envelope
   phosphatidyl-L-serine (1-18:0, 2-16:1) [endoplasmic reticulum membrane] -> phosphatidyl-L-serine (1-18:0, 2-16:1) [cell envelope]
   Genes: NEO1

9501. phosphatidyl-L-serine (1-18:0, 2-16:1) transport, ER membrane-cell envelope
   phosphatidyl-L-serine (1-18:0, 2-16:1) [cell envelope] -> phosphatidyl-L-serine (1-18:0, 2-16:1) [endoplasmic reticulum membrane]
   Genes: NEO1

9502. phosphatidyl-L-serine (1-18:0, 2-16:1) [endoplasmic reticulum membrane] SLIME rxn
   phosphatidyl-L-serine (1-18:0, 2-16:1) [endoplasmic reticulum membrane] -> 0.284483 C18:0 chain [cytoplasm] + 0.254413 C16:1 chain [cytoplasm] + 0.762018 phosphatidyl-L-serine backbone [endoplasmic reticulum membrane]

9503. phosphatidyl-L-serine (1-18:1, 2-16:1) transport, ER membrane-Golgi membrane
   phosphatidyl-L-serine (1-18:1, 2-16:1) [endoplasmic reticulum membrane] -> phosphatidyl-L-serine (1-18:1, 2-16:1) [Golgi membrane]
   Genes: NEO1

9504. phosphatidyl-L-serine (1-18:1, 2-16:1) transport, ER membrane-Golgi membrane
   phosphatidyl-L-serine (1-18:1, 2-16:1) [Golgi membrane] -> phosphatidyl-L-serine (1-18:1, 2-16:1) [endoplasmic reticulum membrane]
   Genes: NEO1

9505. phosphatidyl-L-serine (1-18:1, 2-16:1) transport, ER membrane-Golgi membrane
   phosphatidyl-L-serine (1-18:1, 2-16:1) [endoplasmic reticulum membrane] -> phosphatidyl-L-serine (1-18:1, 2-16:1) [Golgi membrane]
   Genes: DNF3

9506. phosphatidyl-L-serine (1-18:1, 2-16:1) transport, ER membrane-Golgi membrane
   phosphatidyl-L-serine (1-18:1, 2-16:1) [Golgi membrane] -> phosphatidyl-L-serine (1-18:1, 2-16:1) [endoplasmic reticulum membrane]
   Genes: DNF3

9507. phosphatidyl-L-serine (1-18:1, 2-16:1) transport, ER membrane-vacuolar membrane
   phosphatidyl-L-serine (1-18:1, 2-16:1) [endoplasmic reticulum membrane] <-> phosphatidyl-L-serine (1-18:1, 2-16:1) [vacuolar membrane]

9508. phosphatidyl-L-serine (1-18:1, 2-16:1) transport, ER membrane-cell envelope
   phosphatidyl-L-serine (1-18:1, 2-16:1) [endoplasmic reticulum membrane] -> phosphatidyl-L-serine (1-18:1, 2-16:1) [cell envelope]
   Genes: NEO1

9509. phosphatidyl-L-serine (1-18:1, 2-16:1) transport, ER membrane-cell envelope
   phosphatidyl-L-serine (1-18:1, 2-16:1) [cell envelope] -> phosphatidyl-L-serine (1-18:1, 2-16:1) [endoplasmic reticulum membrane]
   Genes: NEO1

9510. phosphatidyl-L-serine (1-18:1, 2-16:1) [endoplasmic reticulum membrane] SLIME rxn
   phosphatidyl-L-serine (1-18:1, 2-16:1) [endoplasmic reticulum membrane] -> 0.254413 C16:1 chain [cytoplasm] + 0.282467 C18:1 chain [cytoplasm] + 0.760002 phosphatidyl-L-serine backbone [endoplasmic reticulum membrane]

9511. phosphatidyl-L-serine (1-16:0, 2-18:1) transport, ER membrane-Golgi membrane
   phosphatidyl-L-serine (1-16:0, 2-18:1) [endoplasmic reticulum membrane] -> phosphatidyl-L-serine (1-16:0, 2-18:1) [Golgi membrane]
   Genes: NEO1

9512. phosphatidyl-L-serine (1-16:0, 2-18:1) transport, ER membrane-Golgi membrane
   phosphatidyl-L-serine (1-16:0, 2-18:1) [Golgi membrane] -> phosphatidyl-L-serine (1-16:0, 2-18:1) [endoplasmic reticulum membrane]
   Genes: NEO1

9513. phosphatidyl-L-serine (1-16:0, 2-18:1) transport, ER membrane-Golgi membrane
   phosphatidyl-L-serine (1-16:0, 2-18:1) [endoplasmic reticulum membrane] -> phosphatidyl-L-serine (1-16:0, 2-18:1) [Golgi membrane]
   Genes: DNF3

9514. phosphatidyl-L-serine (1-16:0, 2-18:1) transport, ER membrane-Golgi membrane
   phosphatidyl-L-serine (1-16:0, 2-18:1) [Golgi membrane] -> phosphatidyl-L-serine (1-16:0, 2-18:1) [endoplasmic reticulum membrane]
   Genes: DNF3